Fructose and mannose metabolism - Bifidobacterium animalis subsp. lactis Bl12
KEGG pathway bani00051
Organism: Bifidobacterium animalis subsp. lactis Bl12 (Prokaryotes > Bacteria > Actinomycetota > Bifidobacterium)
Projected from a reference pathway through KEGG orthologs, so not all of it need apply to this organism.
Class: Metabolism > Carbohydrate metabolism

GDP-Man biosynthesis, Fru-6P => GDP-Man (module M01000, partly present)
1) D-Fructose 6-phosphate <=> D-Mannose 6-phosphate. D-Mannose 6-phosphate <=> D-Fructose 6-phosphate (R00772, EC 5.3.1.8). Catalysed by mannose-6-phosphate isomerase: manA (BL12_02260).
2) D-Mannose 6-phosphate <=> D-Mannose 1-phosphate. Reaction R01818. No gene is listed for this step.
3) D-Mannose 1-phosphate => GDP-mannose. GTP + D-Mannose 1-phosphate <=> Diphosphate + GDP-mannose (R00885, EC 2.7.7.13). Catalysed by mannose-1-phosphate guanylyltransferase: BL12_01470.

Further reactions
  D-Fructose => D-Fructose 6-phosphate. ATP + D-Fructose <=> ADP + D-Fructose 6-phosphate (R00760, EC 2.7.1.4). Catalysed by fructokinase: BL12_05890.
  D-Fructose 1,6-bisphosphate <=> D-Glyceraldehyde 3-phosphate. D-Fructose 1,6-bisphosphate <=> Glycerone phosphate + D-Glyceraldehyde 3-phosphate (R01068, EC 4.1.2.13). Catalysed by fructose-bisphosphate aldolase, class II: fbaA (BL12_00640).
  D-Glyceraldehyde 3-phosphate <=> Glycerone phosphate (R01015, EC 5.3.1.1). Catalysed by triosephosphate isomerase (TIM): tpiA (BL12_04250).
  D-Fructose 1-phosphate <=> Glycerone phosphate + D-Glyceraldehyde (R02568, EC 4.1.2.13). Catalysed by fructose-bisphosphate aldolase, class II: fbaA.
  1,4-beta-D-Mannan => D-Mannose. 1,4-beta-D-Mannan + (n-1) H2O <=> n D-Mannose (R01332, EC 3.2.1.78). Catalysed by mannan endo-1,4-beta-mannosidase: BL12_07255.
  alpha-D-Glucose <=> D-Fructose (R00878, EC 5.3.1.5). Catalysed by xylose isomerase: xylA (BL12_02575).
